One subsystem of unknown_taxon_SEED_model (freiburgermsu/CommScores), a genome-scale metabolic model of an organism or community that the file does not name: 4 reactions and 12 genes.
The model file names no subsystems; reactions are grouped by the subsystem or pathway that their identifiers have in BiGG, VMH, KEGG or MetaCyc, so a group may be only a fragment of its pathway.

1. ATP:D-ribulose-5-phosphate 1-phosphotransferase, EC 2.7.1.19
   ATP + D-Ribulose5-phosphate => ADP + H+ + D-Ribulose 1,5-bisphosphate  (cytosol)
   Genes: PAg1_S5_assembly.RAST.CDS.3254

2. Sedoheptulose 1,7-bisphosphate D-glyceraldehyde-3-phosphate-lyase, EC 4.1.2.-, 4.1.2.13
   Sedoheptulose 1,7-bisphosphate <=> Glycerone-phosphate + D-Erythrose4-phosphate  (cytosol)
   Genes: PAg1_S5_assembly.RAST.CDS.2920 or PAg1_S5_assembly.RAST.CDS.2920_mRNA

3. D fructose 6 phosphate D erythrose 4 phosphate lyase adding phosphate acetyl phosphate forming, EC 4.1.2.22
   Phosphate + D-fructose-6-phosphate <=> H2O + Acetylphosphate + D-Erythrose4-phosphate  (cytosol)
   Genes: PAg1_S5_assembly.RAST.CDS.3445

4. D Fructose 6 phosphate D glyceraldehyde 3 phosphate glycolaldehyde transferase, EC 2.2.1.1
   D-fructose-6-phosphate + Glyceraldehyde3-phosphate <=> D-Xylulose5-phosphate + D-Erythrose4-phosphate  (cytosol)
   Genes: (PAg1_S5_assembly.RAST.CDS.2923 or PAg1_S5_assembly.RAST.CDS.2923_mRNA or PAg1_S5_assembly.RAST.CDS.3675 or PAg1_S5_assembly.RAST.CDS.3675_mRNA) or (PAg1_S5_assembly.RAST.CDS.804 or PAg1_S5_assembly.RAST.CDS.804_mRNA) or (PAg1_S5_assembly.RAST.CDS.803 or PAg1_S5_assembly.RAST.CDS.803_mRNA)

Genes: PAg1_S5_assembly.RAST.CDS.3254, PAg1_S5_assembly.RAST.CDS.2920, PAg1_S5_assembly.RAST.CDS.2920_mRNA, PAg1_S5_assembly.RAST.CDS.3445, PAg1_S5_assembly.RAST.CDS.2923, PAg1_S5_assembly.RAST.CDS.2923_mRNA, PAg1_S5_assembly.RAST.CDS.3675, PAg1_S5_assembly.RAST.CDS.3675_mRNA, PAg1_S5_assembly.RAST.CDS.804, PAg1_S5_assembly.RAST.CDS.804_mRNA, PAg1_S5_assembly.RAST.CDS.803, PAg1_S5_assembly.RAST.CDS.803_mRNA

Subsystem: Carbon fixation in photosynthetic organisms